Pathway: Biosynthesis of secondary metabolites - Ahniella affigens (part 2 of 2)
KEGG pathway xba01110
Organism: Ahniella affigens (Prokaryotes > Bacteria > other Gammaproteobacteria > Ahniella)
Derived from the reference map by orthology, which does not show that the pathway is active here.

## Further reactions
- Malonyl-CoA <=> Dodecanoyl-[acyl-carrier protein]. Malonyl-CoA + Acetyl-CoA <=> Dodecanoyl-[acyl-carrier protein] (R11671). Catalysed by 3-oxoacyl-[acyl-carrier protein] reductase: C7S18_01840, C7S18_02450, fabG (C7S18_05875), C7S18_22405; enoyl-[acyl-carrier protein] reductase I: C7S18_04225; [acyl-carrier-protein] S-malonyltransferase: fabD.
- L-Aspartate <=> Oxaloacetate. L-Aspartate + 2-Oxoglutarate <=> Oxaloacetate + L-Glutamate (R00355, EC 2.6.1.1). Catalysed by aspartate aminotransferase: C7S18_10665.
- Pyruvate <=> Phosphoenolpyruvate. ATP + Pyruvate + H2O <=> AMP + Phosphoenolpyruvate + Orthophosphate (R00199, EC 2.7.9.2). Catalysed by pyruvate, water dikinase: C7S18_09920.
- Pyruvate <=> Phosphoenolpyruvate. ATP + Pyruvate <=> ADP + Phosphoenolpyruvate (R00200, EC 2.7.1.40). Catalysed by pyruvate kinase: pyk (C7S18_17445).
- Pyruvate <=> Acetyl-CoA. Pyruvate + CoA + NAD+ <=> Acetyl-CoA + CO2 + NADH + H+ (R00209, EC 1.2.1.104). Catalysed by pyruvate dehydrogenase E1 component: aceE (C7S18_16465); dihydrolipoyl dehydrogenase: lpdA; pyruvate dehydrogenase E2 component (dihydrolipoyllysine-residue acetyltransferase): aceF (C7S18_14365).
- Pyruvate <=> Acetyl-CoA. 2 Reduced ferredoxin + Acetyl-CoA + CO2 + 2 H+ <=> 2 Oxidized ferredoxin + Pyruvate + CoA (R01196, EC 1.2.7.11). Catalysed by 2-oxoglutarate/2-oxoacid ferredoxin oxidoreductase subunit alpha: C7S18_01030; 2-oxoglutarate/2-oxoacid ferredoxin oxidoreductase subunit beta: C7S18_01035.
- Oxaloacetate <=> Phosphoenolpyruvate. GTP + Oxaloacetate <=> GDP + Phosphoenolpyruvate + CO2 (R00431, EC 4.1.1.32). Catalysed by phosphoenolpyruvate carboxykinase (GTP): C7S18_00880.
- Oxaloacetate <=> Phosphoenolpyruvate. ITP + Oxaloacetate <=> IDP + Phosphoenolpyruvate + CO2 (R00726, EC 4.1.1.32). Catalysed by phosphoenolpyruvate carboxykinase (GTP): C7S18_00880.
- Sinapyl alcohol <=> Syringyl lignin (R03919, EC 1.11.1.21). Catalysed by catalase-peroxidase: katG (C7S18_12805), katG (C7S18_16870).
- (S)-4-Hydroxymandelate <=> 4-Hydroxyphenylglyoxylate. (S)-4-Hydroxymandelate + Oxygen <=> 4-Hydroxyphenylglyoxylate + Hydrogen peroxide (R06633, EC 1.1.3.46). Catalysed by 4-hydroxymandelate oxidase: C7S18_07265.
- L-Tyrosine <=> 3-(4-Hydroxyphenyl)pyruvate. L-Tyrosine + 2-Oxoglutarate <=> 3-(4-Hydroxyphenyl)pyruvate + L-Glutamate (R00734, EC 2.6.1.1, 2.6.1.9). Catalysed by aspartate aminotransferase: C7S18_10665; histidinol-phosphate aminotransferase: hisC, C7S18_12585.
- Coniferyl alcohol <=> Guaiacyl lignin (R02596, EC 1.11.1.21). Catalysed by catalase-peroxidase: katG.
- 4-Coumaryl alcohol <=> p-Hydroxyphenyl lignin (R04007, EC 1.11.1.21). Catalysed by catalase-peroxidase: katG.
- Dimethylallyl diphosphate <=> tRNA containing 6-isopentenyladenosine. Dimethylallyl diphosphate + tRNA adenine <=> Diphosphate + tRNA containing 6-isopentenyladenosine (R01122, EC 2.5.1.75). Catalysed by tRNA dimethylallyltransferase: C7S18_06800.
- Dimethylallyl diphosphate <=> 1-Hydroxy-2-methyl-2-butenyl 4-diphosphate. Dimethylallyl diphosphate + 2 Oxidized ferredoxin + H2O <=> 1-Hydroxy-2-methyl-2-butenyl 4-diphosphate + 2 Reduced ferredoxin + 2 H+ (R08210, EC 1.17.7.4). Catalysed by 4-hydroxy-3-methylbut-2-en-1-yl diphosphate reductase: C7S18_16305.
- Menaquinone <=> Menaquinol. Menaquinone + H+ + NADH <=> Menaquinol + NAD+ (R02964, EC 1.6.5.2). Catalysed by NAD(P)H dehydrogenase (quinone): C7S18_16660.
- Phylloquinol <=> Phylloquinone. Phylloquinone + NADH + H+ <=> Phylloquinol + NAD+ (R03816, EC 1.6.5.2). Catalysed by NAD(P)H dehydrogenase (quinone): C7S18_16660.
- L-Valine <=> 3-Methyl-2-oxobutanoic acid. L-Valine + Pyruvate <=> 3-Methyl-2-oxobutanoic acid + L-Alanine (R01215, EC 2.6.1.66). Catalysed by alanine-synthesizing transaminase: C7S18_19000.
- L-Valine <=> 3-Methyl-2-oxobutanoic acid. L-Valine + H2O + NAD+ <=> 3-Methyl-2-oxobutanoic acid + Ammonia + NADH + H+ (R01434, EC 1.4.1.9). Catalysed by leucine dehydrogenase: C7S18_11735.
- L-Isoleucine <=> (S)-3-Methyl-2-oxopentanoic acid. L-Isoleucine + NAD+ + H2O <=> (S)-3-Methyl-2-oxopentanoic acid + Ammonia + NADH + H+ (R02196, EC 1.4.1.9). Catalysed by leucine dehydrogenase: C7S18_11735.
- 2-Oxoglutarate <=> Succinyl-CoA. 2 Reduced ferredoxin + Succinyl-CoA + CO2 + 2 H+ <=> 2 Oxidized ferredoxin + 2-Oxoglutarate + CoA (R01197, EC 1.2.7.11, 1.2.7.3). Catalysed by 2-oxoglutarate/2-oxoacid ferredoxin oxidoreductase subunit alpha: C7S18_01030; 2-oxoglutarate/2-oxoacid ferredoxin oxidoreductase subunit beta: C7S18_01035.
- 2-Oxoglutarate <=> Succinyl-CoA. 2-Oxoglutarate + CoA + NAD+ <=> Succinyl-CoA + CO2 + NADH + H+ (R08549, EC 1.2.1.105). Catalysed by 2-oxoglutarate dehydrogenase E1 component: sucA (C7S18_01385); dihydrolipoyl dehydrogenase: lpdA; 2-oxoglutarate dehydrogenase E2 component (dihydrolipoamide succinyltransferase): C7S18_01390.
- L-Glutamate <=> 2-Oxoglutarate. 2 L-Glutamate + NADP+ <=> L-Glutamine + 2-Oxoglutarate + NADPH + H+ (R00114, EC 1.4.1.13). Catalysed by glutamate synthase (NADPH) large chain: C7S18_11085; glutamate synthase (NADPH) small chain: C7S18_11080.
- L-Glutamate <=> L-Glutamyl 5-phosphate. ATP + L-Glutamate <=> ADP + L-Glutamyl 5-phosphate (R00239, EC 2.7.2.11). Catalysed by glutamate 5-kinase: proB (C7S18_15390).
- L-Glutamate <=> N-Acetyl-L-glutamate. Acetyl-CoA + L-Glutamate <=> CoA + N-Acetyl-L-glutamate (R00259, EC 2.3.1.1). Catalysed by bifunctional N-acetylglutamate synthase/kinase: C7S18_05970.
- N-Acetyl-L-glutamate <=> N-Acetyl-L-glutamate 5-phosphate. ATP + N-Acetyl-L-glutamate <=> ADP + N-Acetyl-L-glutamate 5-phosphate (R02649, EC 2.7.2.8). Catalysed by bifunctional N-acetylglutamate synthase/kinase: C7S18_05970.
- Uroporphyrinogen I <=> Coproporphyrinogen I. Uroporphyrinogen I <=> Coproporphyrinogen I + 4 CO2 (R04972, EC 4.1.1.37). Catalysed by uroporphyrinogen decarboxylase: C7S18_18615.
- Heme <=> Heme O. Heme + H2O + trans,trans-Farnesyl diphosphate <=> Heme O + Diphosphate (R07411, EC 2.5.1.141). Catalysed by heme o synthase: C7S18_17525.
- Heme O <=> Heme A. Heme O + H2O + 2 Acceptor <=> Heme A + 2 Reduced acceptor (R07412, EC 1.17.99.9). Catalysed by heme a synthase: C7S18_15150.
- 3-Phospho-D-glycerate <=> 3-Phospho-D-glyceroyl phosphate. ATP + 3-Phospho-D-glycerate <=> ADP + 3-Phospho-D-glyceroyl phosphate (R01512, EC 2.7.2.3). Catalysed by phosphoglycerate kinase: pgk (C7S18_17440).
- 3-Phospho-D-glycerate <=> 3-Phosphonooxypyruvate. 3-Phospho-D-glycerate + NAD+ <=> 3-Phosphonooxypyruvate + NADH + H+ (R01513, EC 1.1.1.95). Catalysed by D-3-phosphoglycerate dehydrogenase / 2-oxoglutarate reductase: C7S18_12595.
- L-Serine <=> Pyruvate. L-Serine <=> Pyruvate + Ammonia (R00220, EC 4.3.1.17, 4.3.1.19). Catalysed by L-serine dehydratase: C7S18_01880; threonine dehydratase: ilvA (C7S18_12675).
- O-Phospho-L-serine <=> 3-Phosphonooxypyruvate. O-Phospho-L-serine + 2-Oxoglutarate <=> 3-Phosphonooxypyruvate + L-Glutamate (R04173, EC 2.6.1.52). Catalysed by phosphoserine aminotransferase: C7S18_12600.
- L-Serine <=> L-Cysteine. L-Serine + Hydrogen sulfide <=> L-Cysteine + H2O (R00891, EC 4.2.1.22). Catalysed by cystathionine beta-synthase: C7S18_12965.
- L-Serine <=> L-Cystathionine. L-Serine + L-Homocysteine <=> L-Cystathionine + H2O (R01290, EC 4.2.1.22). Catalysed by cystathionine beta-synthase: C7S18_12965.
- L-Cystathionine <=> L-Cysteine. L-Cystathionine + H2O <=> L-Cysteine + Ammonia + 2-Oxobutanoate (R01001, EC 4.4.1.1). Catalysed by cystathionine gamma-lyase: C7S18_20705.
- L-Homocysteine <=> L-Methionine. 5-Methyltetrahydrofolate + L-Homocysteine <=> Tetrahydrofolate + L-Methionine (R00946, EC 2.1.1.13). Catalysed by 5-methyltetrahydrofolate--homocysteine methyltransferase: C7S18_06630.
- 2-(2'-Methylthio)ethylmalic acid <=> 3-(2'-Methylthio)ethylmalic acid (R08620, EC 4.2.1.170). Catalysed by 3-isopropylmalate/(R)-2-methylmalate dehydratase large subunit: leuC.
- 2-Oxo-5-methylthiopentanoic acid <=> Homomethionine. 2-Oxo-5-methylthiopentanoic acid + L-Amino acid <=> Homomethionine + 2-Oxo acid (R08622, EC 2.6.1.-). Catalysed by branched-chain amino acid aminotransferase: C7S18_01805, C7S18_12670.
- D-Glycerate <=> 2-Phospho-D-glycerate. D-Glycerate + ATP <=> 2-Phospho-D-glycerate + ADP (R08572, EC 2.7.1.165). Catalysed by glycerate 2-kinase: C7S18_04420.
- 2-Phospho-D-glycerate <=> Phosphoenolpyruvate. 2-Phospho-D-glycerate <=> Phosphoenolpyruvate + H2O (R00658, EC 4.2.1.11). Catalysed by enolase 1/2/3: C7S18_18450.
- 2-Phospho-D-glycerate <=> 3-Phospho-D-glycerate (R01518, EC 5.4.2.12). Catalysed by 2,3-bisphosphoglycerate-independent phosphoglycerate mutase: C7S18_22045.
- Ammonia <=> L-Glutamine. L-Glutamine + H2O <=> L-Glutamate + Ammonia (R00256, EC 6.3.5.5). Catalysed by carbamoyl-phosphate synthase large subunit: carB; carbamoyl-phosphate synthase small subunit: C7S18_09970.
- L-Proline <=> (S)-1-Pyrroline-5-carboxylate. L-Proline + NAD+ <=> (S)-1-Pyrroline-5-carboxylate + NADH + H+ (R01248, EC 1.5.1.2). Catalysed by pyrroline-5-carboxylate reductase: C7S18_03850.
- L-Proline <=> (S)-1-Pyrroline-5-carboxylate. L-Proline + NADP+ <=> (S)-1-Pyrroline-5-carboxylate + NADPH + H+ (R01251, EC 1.5.1.2). Catalysed by pyrroline-5-carboxylate reductase: C7S18_03850.
- L-Proline <=> (S)-1-Pyrroline-5-carboxylate. L-Proline + Quinone <=> (S)-1-Pyrroline-5-carboxylate + Hydroquinone (R01253, EC 1.5.5.2). Catalysed by RHH-type transcriptional regulator, proline utilization regulon repressor / proline dehydrogenase / delta 1-pyrroline-5-carboxylate dehydrogenase: C7S18_03630.
- Links Triacylglycerol and 1,2-Diacyl-sn-glycerol. Triacylglycerol + H2O <=> 1,2-Diacyl-sn-glycerol + Fatty acid (R02250, EC 3.1.1.3). Catalysed by triacylglycerol lipase: C7S18_07160, C7S18_17460.
- CDP-diacylglycerol <=> Phosphatidylserine. CDP-diacylglycerol + L-Serine <=> CMP + Phosphatidylserine (R01800, EC 2.7.8.8). Catalysed by CDP-diacylglycerol---serine O-phosphatidyltransferase: C7S18_03890.
- Phosphatidylserine <=> Phosphatidylethanolamine. Phosphatidylserine <=> Phosphatidylethanolamine + CO2 (R02055, EC 4.1.1.65). Catalysed by phosphatidylserine decarboxylase: psd (C7S18_14880).
- Phosphatidate <=> CDP-diacylglycerol. CTP + Phosphatidate <=> Diphosphate + CDP-diacylglycerol (R01799, EC 2.7.7.41). Catalysed by phosphatidate cytidylyltransferase: C7S18_02060, C7S18_07125.
- 1,2-Diacyl-sn-glycerol <=> Phosphatidate. ATP + 1,2-Diacyl-sn-glycerol <=> ADP + Phosphatidate (R02240, EC 2.7.1.107). Catalysed by diacylglycerol kinase (ATP): C7S18_09090.
- Links Triacylglycerol and 1,2-Diacyl-sn-glycerol. Triacylglycerol + CoA <=> 1,2-Diacyl-sn-glycerol + Acyl-CoA (R02251, EC 2.3.1.20). Catalysed by wax synthase / diacylglycerol O-acyltransferase: C7S18_12605, C7S18_22790.
- Phosphatidylethanolamine <=> Phosphatidyl-N-methylethanolamine. S-Adenosyl-L-methionine + Phosphatidylethanolamine <=> S-Adenosyl-L-homocysteine + Phosphatidyl-N-methylethanolamine (R02056, EC 2.1.1.17). Catalysed by phosphatidylethanolamine/phosphatidyl-N-methylethanolamine N-methyltransferase: C7S18_23370.
- Phosphatidyl-N-methylethanolamine <=> Phosphatidyl-N-dimethylethanolamine. S-Adenosyl-L-methionine + Phosphatidyl-N-methylethanolamine <=> S-Adenosyl-L-homocysteine + Phosphatidyl-N-dimethylethanolamine (R03424, EC 2.1.1.71). Catalysed by phosphatidylethanolamine/phosphatidyl-N-methylethanolamine N-methyltransferase: C7S18_23370.
- Phosphatidyl-N-dimethylethanolamine <=> Phosphatidylcholine. S-Adenosyl-L-methionine + Phosphatidyl-N-dimethylethanolamine <=> S-Adenosyl-L-homocysteine + Phosphatidylcholine (R01320, EC 2.1.1.71). Catalysed by phosphatidylethanolamine/phosphatidyl-N-methylethanolamine N-methyltransferase: C7S18_23370.
- ADP <=> ATP. ATP + NDP <=> ADP + Nucleoside triphosphate (R00331, EC 2.7.4.6). Catalysed by nucleoside-diphosphate kinase: C7S18_13675.
- L-Glutamate 5-semialdehyde <=> L-Glutamyl 5-phosphate. L-Glutamate 5-semialdehyde + Orthophosphate + NADP+ <=> L-Glutamyl 5-phosphate + NADPH + H+ (R03313, EC 1.2.1.41). Catalysed by glutamate-5-semialdehyde dehydrogenase: C7S18_15385.
- N-Acetyl-L-glutamate 5-semialdehyde <=> N-Acetyl-L-glutamate 5-phosphate. N-Acetyl-L-glutamate 5-semialdehyde + Orthophosphate + NADP+ <=> N-Acetyl-L-glutamate 5-phosphate + NADPH + H+ (R03443, EC 1.2.1.38). Catalysed by N-acetyl-gamma-glutamyl-phosphate reductase: C7S18_05975.
- S-Adenosylmethioninamine + Putrescine <=> Spermidine. S-Adenosylmethioninamine + Putrescine <=> 5'-Methylthioadenosine + Spermidine (R01920, EC 2.5.1.16). Catalysed by spermidine synthase: C7S18_03555.
- L-Ornithine <=> L-Proline. L-Ornithine <=> L-Proline + Ammonia (R00671, EC 4.3.1.12). Catalysed by ornithine cyclodeaminase: C7S18_00305.
- sn-Glycerol 3-phosphate <=> Glycerone phosphate. sn-Glycerol 3-phosphate + NAD+ <=> Glycerone phosphate + NADH + H+ (R00842, EC 1.1.1.94). Catalysed by glycerol-3-phosphate dehydrogenase (NAD(P)+): C7S18_00275.
- sn-Glycerol 3-phosphate <=> Glycerone phosphate. sn-Glycerol 3-phosphate + NADP+ <=> Glycerone phosphate + NADPH + H+ (R00844, EC 1.1.1.94). Catalysed by glycerol-3-phosphate dehydrogenase (NAD(P)+): C7S18_00275.
- sn-Glycerol 3-phosphate <=> Glycerone phosphate. sn-Glycerol 3-phosphate + FAD <=> Glycerone phosphate + FADH2 (R00848, EC 1.1.5.3). Catalysed by glycerol-3-phosphate dehydrogenase subunit C: C7S18_07550.
- sn-Glycerol 3-phosphate <=> 1-Acyl-sn-glycerol 3-phosphate. sn-Glycerol 3-phosphate + Acyl-CoA <=> 1-Acyl-sn-glycerol 3-phosphate + CoA (R00851, EC 2.3.1.15). Catalysed by glycerol-3-phosphate O-acyltransferase: C7S18_17565.
- sn-Glycerol 3-phosphate <=> 1-Acyl-sn-glycerol 3-phosphate. Acyl phosphate + sn-Glycerol 3-phosphate <=> 1-Acyl-sn-glycerol 3-phosphate + Orthophosphate (R12241, EC 2.3.1.275). Catalysed by acyl phosphate:glycerol-3-phosphate acyltransferase: plsY (C7S18_21820).
- D-Ribulose 5-phosphate <=> D-Xylulose 5-phosphate (R01529, EC 5.1.3.1). Catalysed by ribulose-phosphate 3-epimerase: C7S18_15235.
- 2-Polyprenyl-6-methoxyphenol <=> 2-Polyprenyl-6-methoxy-1,4-benzoquinone. 2-Polyprenyl-6-methoxyphenol + Oxygen <=> 2-Polyprenyl-6-methoxy-1,4-benzoquinone + H2O (R08773, EC 1.14.13.-). Catalysed by 2-octaprenyl-6-methoxyphenol hydroxylase: C7S18_12815.
- 2-Polyprenyl-6-methoxy-1,4-benzoquinone <=> 2-Polyprenyl-3-methyl-6-methoxy-1,4-benzoquinone. 2-Polyprenyl-6-methoxy-1,4-benzoquinone + S-Adenosyl-L-methionine <=> 2-Polyprenyl-3-methyl-6-methoxy-1,4-benzoquinone + S-Adenosyl-L-homocysteine (R08774). Catalysed by demethylmenaquinone methyltransferase / 2-methoxy-6-polyprenyl-1,4-benzoquinol methylase: C7S18_11975.
- 2-Polyprenyl-3-methyl-6-methoxy-1,4-benzoquinone <=> 2-Polyprenyl-3-methyl-5-hydroxy-6-methoxy-1,4-benzoquinone. 2-Polyprenyl-3-methyl-6-methoxy-1,4-benzoquinone + Reduced acceptor + Oxygen <=> 2-Polyprenyl-3-methyl-5-hydroxy-6-methoxy-1,4-benzoquinone + Acceptor + H2O (R08775, EC 1.14.13.-). Catalysed by 3-demethoxyubiquinol 3-hydroxylase: C7S18_18520.
- D-Fructose 6-phosphate <=> D-Fructose 1,6-bisphosphate. ATP + D-Fructose 6-phosphate <=> ADP + D-Fructose 1,6-bisphosphate (R00756, EC 2.7.1.11). Catalysed by ATP-dependent phosphofructokinase / diphosphate-dependent phosphofructokinase: C7S18_00400.
- D-Fructose 1,6-bisphosphate <=> Glycerone phosphate + D-Glyceraldehyde 3-phosphate (R01068, EC 4.1.2.13). Catalysed by fructose-bisphosphate aldolase, class I: C7S18_14545.
- D-Glyceraldehyde 3-phosphate <=> Glycerone phosphate (R01015, EC 5.3.1.1). Catalysed by triosephosphate isomerase (TIM): C7S18_09010.
- D-Glyceraldehyde 3-phosphate <=> 3-Phospho-D-glyceroyl phosphate. D-Glyceraldehyde 3-phosphate + Orthophosphate + NAD+ <=> 3-Phospho-D-glyceroyl phosphate + NADH + H+ (R01061, EC 1.2.1.12). Catalysed by glyceraldehyde 3-phosphate dehydrogenase (phosphorylating): gap (C7S18_10705).
- D-Glyceraldehyde 3-phosphate + D-Fructose 6-phosphate <=> D-Erythrose 4-phosphate + D-Xylulose 5-phosphate. D-Fructose 6-phosphate + D-Glyceraldehyde 3-phosphate <=> D-Erythrose 4-phosphate + D-Xylulose 5-phosphate (R01067, EC 2.2.1.1). Catalysed by transketolase: tkt (C7S18_01525), C7S18_04410.
- D-Glyceraldehyde 3-phosphate + Sedoheptulose 7-phosphate <=> D-Xylulose 5-phosphate + D-Ribose 5-phosphate. Sedoheptulose 7-phosphate + D-Glyceraldehyde 3-phosphate <=> D-Ribose 5-phosphate + D-Xylulose 5-phosphate (R01641, EC 2.2.1.1). Catalysed by transketolase: tkt, C7S18_04410.
- D-Ribose 5-phosphate <=> 5-Phospho-alpha-D-ribose 1-diphosphate. ATP + D-Ribose 5-phosphate <=> AMP + 5-Phospho-alpha-D-ribose 1-diphosphate (R01049, EC 2.7.6.1). Catalysed by ribose-phosphate pyrophosphokinase: C7S18_10090.
- D-Ribose 5-phosphate <=> D-Ribulose 5-phosphate (R01056, EC 5.3.1.6). Catalysed by ribose 5-phosphate isomerase A: C7S18_13815.
- D-Fructose 6-phosphate <=> D-Fructose 1,6-bisphosphate. D-Fructose 1,6-bisphosphate + H2O <=> D-Fructose 6-phosphate + Orthophosphate (R00762, EC 3.1.3.11). Catalysed by fructose-1,6-bisphosphatase I: C7S18_17190.
- D-Fructose 6-phosphate <=> D-Fructose 1,6-bisphosphate. Diphosphate + D-Fructose 6-phosphate <=> Orthophosphate + D-Fructose 1,6-bisphosphate (R00764, EC 2.7.1.90). Catalysed by ATP-dependent phosphofructokinase / diphosphate-dependent phosphofructokinase: C7S18_00400.
- 2-Oxoadipate <=> Glutaryl-CoA. 2-Oxoadipate + CoA + NAD+ <=> Glutaryl-CoA + CO2 + NADH + H+ (R01933, EC 1.2.1.-). Catalysed by dihydrolipoyl dehydrogenase: lpdA; 2-oxoglutarate dehydrogenase E2 component (dihydrolipoamide succinyltransferase): C7S18_01390.
- Glutaryl-CoA <=> Crotonoyl-CoA. Glutaryl-CoA + Electron-transferring flavoprotein <=> Crotonoyl-CoA + Reduced electron-transferring flavoprotein + CO2 (R02488, EC 1.3.8.6). Catalysed by glutaryl-CoA dehydrogenase: C7S18_12840.
- Indole <=> L-Tryptophan. L-Serine + Indole <=> L-Tryptophan + H2O (R00674, EC 4.2.1.20). Catalysed by tryptophan synthase alpha chain: C7S18_06825; tryptophan synthase beta chain: trpB.
- S-Adenosyl-L-methionine <=> S-Adenosylmethioninamine. S-Adenosyl-L-methionine + H+ <=> S-Adenosylmethioninamine + CO2 (R00178, EC 4.1.1.50). Catalysed by S-adenosylmethionine decarboxylase: speD (C7S18_18525).
- L-Arginine <=> Urea + L-Ornithine. L-Arginine + H2O <=> L-Ornithine + Urea (R00551, EC 3.5.3.1). Catalysed by arginase: rocF (C7S18_16245).
- L-Arginine <=> Agmatine. L-Arginine <=> Agmatine + CO2 (R00566, EC 4.1.1.19). Catalysed by arginine decarboxylase: C7S18_22655.
- Agmatine <=> Putrescine. Agmatine + H2O <=> Putrescine + Urea (R01157, EC 3.5.3.11). Catalysed by agmatinase: speB (C7S18_09065).
- Prephenate <=> 3-(4-Hydroxyphenyl)pyruvate. Prephenate + NAD+ <=> 3-(4-Hydroxyphenyl)pyruvate + CO2 + NADH + H+ (R01728, EC 1.3.1.12). Catalysed by chorismate mutase / prephenate dehydrogenase: C7S18_16400.
- Isocitrate <=> 2-Oxoglutarate. Isocitrate + NAD+ <=> 2-Oxoglutarate + CO2 + NADH + H+ (R00709, EC 1.1.1.41). Catalysed by isocitrate dehydrogenase (NAD+): C7S18_11485.
- Isocitrate <=> Oxalosuccinate. Isocitrate + NADP+ <=> Oxalosuccinate + NADPH + H+ (R01899, EC 1.1.1.42). Catalysed by isocitrate dehydrogenase: C7S18_03885.
- Oxalosuccinate <=> 2-Oxoglutarate. Oxalosuccinate <=> 2-Oxoglutarate + CO2 (R00268, EC 1.1.1.42). Catalysed by isocitrate dehydrogenase: C7S18_03885.
- (S)-Malate <=> Fumarate. (S)-Malate <=> Fumarate + H2O (R01082, EC 4.2.1.2). Catalysed by fumarate hydratase, class I: C7S18_04845; fumarate hydratase, class II: aspA (C7S18_04965).
- D-Glucose 1-phosphate <=> alpha-D-Glucose 6-phosphate (R00959, EC 5.4.2.2). Catalysed by phosphomannomutase / phosphoglucomutase: C7S18_20435.
- alpha-D-Glucose 6-phosphate <=> beta-D-Glucose 6-phosphate (R02739, EC 5.3.1.9). Catalysed by glucose-6-phosphate isomerase: C7S18_09130.
- beta-D-Glucose 6-phosphate <=> D-Glucono-1,5-lactone 6-phosphate. beta-D-Glucose 6-phosphate + NADP+ <=> D-Glucono-1,5-lactone 6-phosphate + NADPH + H+ (R02736, EC 1.1.1.363, 1.1.1.49). Catalysed by glucose-6-phosphate 1-dehydrogenase: zwf (C7S18_02260).
- D-Glucono-1,5-lactone 6-phosphate <=> 6-Phospho-D-gluconate. D-Glucono-1,5-lactone 6-phosphate + H2O <=> 6-Phospho-D-gluconate (R02035, EC 3.1.1.31). Catalysed by 6-phosphogluconolactonase: pgl (C7S18_02255).
- beta-D-Glucose 6-phosphate <=> D-Glucono-1,5-lactone 6-phosphate. beta-D-Glucose 6-phosphate + NAD+ <=> D-Glucono-1,5-lactone 6-phosphate + NADH + H+ (R10907, EC 1.1.1.363). Catalysed by glucose-6-phosphate 1-dehydrogenase: zwf.
- alpha-D-Glucose 6-phosphate <=> beta-D-Fructose 6-phosphate (R02740, EC 5.3.1.9). Catalysed by glucose-6-phosphate isomerase: C7S18_09130.
- alpha-D-Glucose 6-phosphate <=> D-Fructose 6-phosphate (R13199, EC 5.3.1.9). Catalysed by glucose-6-phosphate isomerase: C7S18_09130.
- D-Glucose 1-phosphate <=> D-Glucose 6-phosphate (R08639, EC 5.4.2.2). Catalysed by phosphomannomutase / phosphoglucomutase: C7S18_20435.
- D-Glucose 6-phosphate <=> D-Glucose. ATP + D-Glucose <=> ADP + D-Glucose 6-phosphate (R00299, EC 2.7.1.2). Catalysed by glucokinase: glk (C7S18_02245).
- D-Glucose 6-phosphate <=> D-Fructose 6-phosphate (R00771, EC 5.3.1.9). Catalysed by glucose-6-phosphate isomerase: C7S18_09130.
- 1D-myo-Inositol 3-phosphate <=> myo-Inositol. 1D-myo-Inositol 3-phosphate + H2O <=> myo-Inositol + Orthophosphate (R01187, EC 3.1.3.25). Catalysed by myo-inositol-1(or 4)-monophosphatase: C7S18_15495.
- Starch <=> D-Glucose 1-phosphate. Starch + Orthophosphate <=> Amylose + D-Glucose 1-phosphate (R02111, EC 2.4.1.1). Catalysed by pullulanase: C7S18_13190.
- L-Homoserine <=> O-Succinyl-L-homoserine. Succinyl-CoA + L-Homoserine <=> CoA + O-Succinyl-L-homoserine (R01777, EC 2.3.1.46). Catalysed by homoserine O-acetyltransferase/O-succinyltransferase: C7S18_11565, C7S18_21615.
- O-Succinyl-L-homoserine <=> Succinate + L-Cystathionine. O-Succinyl-L-homoserine + L-Cysteine <=> L-Cystathionine + Succinate (R03260, EC 2.5.1.48). Catalysed by cystathionine gamma-synthase: C7S18_18790, metB (C7S18_21620).
- Succinate <=> Succinyl-CoA. ATP + Succinate + CoA <=> ADP + Orthophosphate + Succinyl-CoA (R00405, EC 6.2.1.5). Catalysed by succinyl-CoA synthetase alpha subunit: C7S18_18360; succinyl-CoA synthetase beta subunit: C7S18_18365.
- Succinate <=> Fumarate. Quinone + Succinate <=> Hydroquinone + Fumarate (R02164, EC 1.3.5.1). Catalysed by succinate dehydrogenase flavoprotein subunit: C7S18_07315; succinate dehydrogenase iron-sulfur subunit: C7S18_07325; succinate dehydrogenase cytochrome b subunit: sdhC (C7S18_07305); succinate dehydrogenase membrane anchor subunit: sdhD (C7S18_07310).
- L-Threonine <=> Glycine. L-Threonine <=> Glycine + Acetaldehyde (R00751, EC 4.1.2.48). Catalysed by threonine aldolase: C7S18_17420.
- L-Threonine <=> 2-Oxobutanoate. L-Threonine <=> 2-Oxobutanoate + Ammonia (R00996, EC 4.3.1.19). Catalysed by threonine dehydratase: ilvA.
- (2'S)-Deoxymyxol 2'-alpha-L-fucoside <=> (3R,2'S)-Myxol 2'-alpha-L-fucoside (R07556, EC 1.14.13.-). Catalysed by beta-carotene hydroxylase: C7S18_08465.
- beta-Citronellol <=> (R)-(+)-Citronellal. beta-Citronellol + NAD+ <=> (R)-(+)-Citronellal + NADH + H+ (R10125, EC 1.1.1.-). Catalysed by citronellol/citronellal dehydrogenase: C7S18_00540.
- Links Echinenone and 3'-Hydroxyechinenone. Echinenone + 2 Reduced ferredoxin + H+ + Oxygen <=> 3'-Hydroxyechinenone + 2 Oxidized ferredoxin + H2O (R07561, EC 1.14.13.-). Catalysed by beta-carotene hydroxylase: C7S18_08465.
- Penicillin <=> 6-Aminopenicillanate. Penicillin + H2O <=> Carboxylate + 6-Aminopenicillanate (R02170, EC 3.5.1.11). Catalysed by penicillin G amidase: C7S18_06300, C7S18_12620.
- Fe-coproporphyrin III <=> Coproporphyrin III. Fe-coproporphyrin III + 2 H+ <=> Coproporphyrin III + Fe2+ (R11329, EC 4.99.1.9). Catalysed by protoporphyrin/coproporphyrin ferrochelatase: C7S18_02330.
- Aminofructose 6-phosphate <=> Iminoerythrose 4-phosphate. Aminofructose 6-phosphate + D-Ribose 5-phosphate <=> Iminoerythrose 4-phosphate + Sedoheptulose 7-phosphate (R06590, EC 2.2.1.1). Catalysed by transketolase: tkt, C7S18_04410.
- AMP <=> ADP. ATP + AMP <=> 2 ADP (R00127, EC 2.7.4.3). Catalysed by adenylate kinase: C7S18_00405.
- IMP <=> 1-(5'-Phosphoribosyl)-5-formamido-4-imidazolecarboxamide. IMP + H2O <=> 1-(5'-Phosphoribosyl)-5-formamido-4-imidazolecarboxamide (R01127, EC 3.5.4.10). Catalysed by phosphoribosylaminoimidazolecarboxamide formyltransferase / IMP cyclohydrolase: purH (C7S18_01235).
- IMP <=> Xanthosine 5'-phosphate. IMP + NAD+ + H2O <=> Xanthosine 5'-phosphate + NADH + H+ (R01130, EC 1.1.1.205). Catalysed by IMP dehydrogenase: C7S18_03645.
- Xanthosine 5'-phosphate <=> Xanthine. Xanthosine 5'-phosphate + Diphosphate <=> Xanthine + 5-Phospho-alpha-D-ribose 1-diphosphate (R02142, EC 2.4.2.8). Catalysed by hypoxanthine phosphoribosyltransferase: C7S18_15960.
- Xanthosine 5'-phosphate <=> Xanthosine. Xanthosine 5'-phosphate + H2O <=> Xanthosine + Orthophosphate (R02719, EC 3.1.3.5). Catalysed by 5'-nucleotidase: C7S18_05225; 5'/3'-nucleotidase: C7S18_06890.
- Xanthosine <=> Xanthine. Xanthosine + Orthophosphate <=> Xanthine + alpha-D-Ribose 1-phosphate (R02297, EC 2.4.2.1). Catalysed by purine-nucleoside phosphorylase: deoD (C7S18_18000).
- L-Asparagine <=> L-Aspartate. L-Asparagine + H2O <=> L-Aspartate + Ammonia (R00485, EC 3.5.1.1). Catalysed by L-asparaginase: C7S18_12085; L-asparaginase / beta-aspartyl-peptidase: C7S18_02395.
- Sulfate <=> Adenylyl sulfate. ATP + Sulfate <=> Diphosphate + Adenylyl sulfate (R00529, EC 2.7.7.4). Catalysed by sulfate adenylyltransferase: C7S18_00460, C7S18_11750.
- L-Asparagine <=> L-Aspartate. ATP + L-Aspartate + L-Glutamine + H2O <=> AMP + Diphosphate + L-Asparagine + L-Glutamate (R00578, EC 6.3.5.4). Catalysed by asparagine synthase (glutamine-hydrolysing): C7S18_22530, asnB (C7S18_23110).
- N-Acetylornithine <=> L-Ornithine. N-Acetylornithine + H2O <=> Acetate + L-Ornithine (R00669, EC 3.5.1.16). Catalysed by acetylornithine deacetylase: C7S18_05965.
- Ethanol <=> Acetaldehyde. Ethanol + NADP+ <=> Acetaldehyde + NADPH + H+ (R00746, EC 1.1.1.2). Catalysed by alcohol/geraniol dehydrogenase (NADP+): C7S18_14385.
- Ethanol <=> Acetaldehyde. Ethanol + NAD+ <=> Acetaldehyde + NADH + H+ (R00754, EC 1.1.1.1). Catalysed by S-(hydroxymethyl)glutathione dehydrogenase / alcohol dehydrogenase: C7S18_14150.
- 5-Phosphoribosylamine <=> 5-Phospho-alpha-D-ribose 1-diphosphate. 5-Phosphoribosylamine + Diphosphate + L-Glutamate <=> L-Glutamine + 5-Phospho-alpha-D-ribose 1-diphosphate + H2O (R01072, EC 2.4.2.14). Catalysed by amidophosphoribosyltransferase: C7S18_13515.
- L-Leucine <=> 4-Methyl-2-oxopentanoate. L-Leucine + H2O + NAD+ <=> 4-Methyl-2-oxopentanoate + Ammonia + NADH + H+ (R01088, EC 1.4.1.9). Catalysed by leucine dehydrogenase: C7S18_11735.
- L-Leucine <=> 4-Methyl-2-oxopentanoate. L-Leucine + 2-Oxoglutarate <=> 4-Methyl-2-oxopentanoate + L-Glutamate (R01090, EC 2.6.1.42). Catalysed by branched-chain amino acid aminotransferase: C7S18_01805, C7S18_12670.
- Butanoyl-CoA <=> Crotonoyl-CoA. Butanoyl-CoA + FAD <=> FADH2 + Crotonoyl-CoA (R01175, EC 1.3.8.7). Catalysed by acyl-CoA dehydrogenase: C7S18_09885.
- beta-D-Glucose <=> beta-D-Glucose 6-phosphate. ATP + beta-D-Glucose <=> ADP + beta-D-Glucose 6-phosphate (R01600, EC 2.7.1.2). Catalysed by glucokinase: glk.
- alpha-D-Glucose <=> alpha-D-Glucose 6-phosphate. ATP + alpha-D-Glucose <=> ADP + alpha-D-Glucose 6-phosphate (R01786, EC 2.7.1.2). Catalysed by glucokinase: glk.
- (S)-3-Hydroxybutanoyl-CoA <=> Acetoacetyl-CoA. (S)-3-Hydroxybutanoyl-CoA + NAD+ <=> Acetoacetyl-CoA + NADH + H+ (R01975, EC 1.1.1.35). Catalysed by 3-hydroxyacyl-CoA dehydrogenase / enoyl-CoA hydratase / 3-hydroxybutyryl-CoA epimerase: C7S18_11655.
- Prunasin <=> Mandelonitrile. Prunasin + H2O <=> Mandelonitrile + D-Glucose (R02558, EC 3.2.1.21). Catalysed by beta-glucosidase: C7S18_17405.
- Long-chain alcohol <=> Wax ester. Long-chain acyl-CoA + Long-chain alcohol <=> CoA + Wax ester (R13459, EC 2.3.1.75). Catalysed by wax synthase / diacylglycerol O-acyltransferase: C7S18_12605, C7S18_22790.
- Prunasin <=> Amygdalin. Prunasin + D-Glucose <=> Amygdalin + H2O (R02985, EC 3.2.1.21). Catalysed by beta-glucosidase: C7S18_17405.
- (S)-3-Hydroxybutanoyl-CoA <=> Crotonoyl-CoA. (S)-3-Hydroxybutanoyl-CoA <=> Crotonoyl-CoA + H2O (R03026, EC 4.2.1.150, 4.2.1.17). Catalysed by short-chain-enoyl-CoA hydratase: C7S18_02830; 3-hydroxyacyl-CoA dehydrogenase / enoyl-CoA hydratase / 3-hydroxybutyryl-CoA epimerase: C7S18_11655.
- (S)-2-Methylbutanoyl-CoA <=> 2-Methylbut-2-enoyl-CoA. (S)-2-Methylbutanoyl-CoA + Acceptor <=> 2-Methylbut-2-enoyl-CoA + Reduced acceptor (R03172, EC 1.3.8.7). Catalysed by acyl-CoA dehydrogenase: C7S18_09885.
- Links (S)-2-Methylbutanoyl-CoA and CoA. (S)-2-Methylbutanoyl-CoA + Enzyme N6-(dihydrolipoyl)lysine <=> CoA + [Dihydrolipoyllysine-residue (2-methylpropanoyl)transferase] S-(2-methylbutanoyl)dihydrolipoyllysine (R03174, EC 2.3.1.168). Catalysed by 2-oxoisovalerate dehydrogenase E2 component (dihydrolipoyl transacylase): C7S18_07115.
- 5-Phosphoribosylamine <=> 5'-Phosphoribosylglycinamide. ATP + 5-Phosphoribosylamine + Glycine <=> ADP + Orthophosphate + 5'-Phosphoribosylglycinamide (R04144, EC 6.3.4.13). Catalysed by phosphoribosylamine---glycine ligase: C7S18_22160.
- 5'-Phosphoribosylglycinamide <=> 5'-Phosphoribosyl-N-formylglycinamide. 10-Formyltetrahydrofolate + 5'-Phosphoribosylglycinamide <=> Tetrahydrofolate + 5'-Phosphoribosyl-N-formylglycinamide (R04325, EC 2.1.2.2). Catalysed by phosphoribosylglycinamide formyltransferase 1: C7S18_21775.
- 5'-Phosphoribosyl-N-formylglycinamide <=> 2-(Formamido)-N1-(5'-phosphoribosyl)acetamidine. ATP + 5'-Phosphoribosyl-N-formylglycinamide + L-Glutamine + H2O <=> ADP + Orthophosphate + 2-(Formamido)-N1-(5'-phosphoribosyl)acetamidine + L-Glutamate (R04463, EC 6.3.5.3). Catalysed by phosphoribosylformylglycinamidine synthase: C7S18_22050.
- 2-(Formamido)-N1-(5'-phosphoribosyl)acetamidine <=> Aminoimidazole ribotide. ATP + 2-(Formamido)-N1-(5'-phosphoribosyl)acetamidine <=> ADP + Orthophosphate + Aminoimidazole ribotide (R04208, EC 6.3.3.1). Catalysed by phosphoribosylformylglycinamidine cyclo-ligase: C7S18_21770.
- Aminoimidazole ribotide <=> 5-Carboxyamino-1-(5-phospho-D-ribosyl)imidazole. ATP + Aminoimidazole ribotide + HCO3- <=> ADP + Orthophosphate + 5-Carboxyamino-1-(5-phospho-D-ribosyl)imidazole (R07404, EC 6.3.4.18). Catalysed by 5-(carboxyamino)imidazole ribonucleotide synthase: C7S18_01575.
- 5-Carboxyamino-1-(5-phospho-D-ribosyl)imidazole <=> 1-(5-Phospho-D-ribosyl)-5-amino-4-imidazolecarboxylate (R07405, EC 5.4.99.18). Catalysed by 5-(carboxyamino)imidazole ribonucleotide mutase: purE (C7S18_01570).
- 1-(5-Phospho-D-ribosyl)-5-amino-4-imidazolecarboxylate <=> 1-(5'-Phosphoribosyl)-5-amino-4-(N-succinocarboxamide)-imidazole. ATP + 1-(5-Phospho-D-ribosyl)-5-amino-4-imidazolecarboxylate + L-Aspartate <=> ADP + Orthophosphate + 1-(5'-Phosphoribosyl)-5-amino-4-(N-succinocarboxamide)-imidazole (R04591, EC 6.3.2.6). Catalysed by phosphoribosylaminoimidazole-succinocarboxamide synthase: C7S18_16500.
- 1-(5'-Phosphoribosyl)-5-amino-4-(N-succinocarboxamide)-imidazole <=> 1-(5'-Phosphoribosyl)-5-amino-4-imidazolecarboxamide. 1-(5'-Phosphoribosyl)-5-amino-4-(N-succinocarboxamide)-imidazole <=> Fumarate + 1-(5'-Phosphoribosyl)-5-amino-4-imidazolecarboxamide (R04559, EC 4.3.2.2). Catalysed by adenylosuccinate lyase: C7S18_10870.
- 1-(5'-Phosphoribosyl)-5-amino-4-imidazolecarboxamide <=> 1-(5'-Phosphoribosyl)-5-formamido-4-imidazolecarboxamide. 10-Formyltetrahydrofolate + 1-(5'-Phosphoribosyl)-5-amino-4-imidazolecarboxamide <=> Tetrahydrofolate + 1-(5'-Phosphoribosyl)-5-formamido-4-imidazolecarboxamide (R04560, EC 2.1.2.3). Catalysed by phosphoribosylaminoimidazolecarboxamide formyltransferase / IMP cyclohydrolase: purH.
- 5'-Phosphoribosylglycinamide <=> 5'-Phosphoribosyl-N-formylglycinamide. Formate + ATP + 5'-Phosphoribosylglycinamide <=> ADP + Orthophosphate + 5'-Phosphoribosyl-N-formylglycinamide (R06974, EC 6.3.1.21). Catalysed by phosphoribosylglycinamide formyltransferase 2: C7S18_13490.
- (2S,3S)-3-Hydroxy-2-methylbutanoyl-CoA <=> 2-Methylacetoacetyl-CoA. (2S,3S)-3-Hydroxy-2-methylbutanoyl-CoA + NAD+ <=> 2-Methylacetoacetyl-CoA + NADH + H+ (R04203, EC 1.1.1.35). Catalysed by 3-hydroxyacyl-CoA dehydrogenase / enoyl-CoA hydratase / 3-hydroxybutyryl-CoA epimerase: C7S18_11655.
- (2S,3S)-3-Hydroxy-2-methylbutanoyl-CoA <=> 2-Methylbut-2-enoyl-CoA. (2S,3S)-3-Hydroxy-2-methylbutanoyl-CoA <=> 2-Methylbut-2-enoyl-CoA + H2O (R04204, EC 4.2.1.17). Catalysed by 3-hydroxyacyl-CoA dehydrogenase / enoyl-CoA hydratase / 3-hydroxybutyryl-CoA epimerase: C7S18_11655.
- 2-Octaprenyl-6-methoxy-1,4-benzoquinone <=> 2-Octaprenyl-3-methyl-6-methoxy-1,4-benzoquinone. 2-Octaprenyl-6-methoxy-1,4-benzoquinone + S-Adenosyl-L-methionine <=> 2-Octaprenyl-3-methyl-6-methoxy-1,4-benzoquinone + S-Adenosyl-L-homocysteine (R04990). Catalysed by demethylmenaquinone methyltransferase / 2-methoxy-6-polyprenyl-1,4-benzoquinol methylase: C7S18_11975.
- 2-Octaprenyl-3-methyl-5-hydroxy-6-methoxy-1,4-benzoquinone <=> Ubiquinone-8. 2-Octaprenyl-3-methyl-5-hydroxy-6-methoxy-1,4-benzoquinone + S-Adenosyl-L-methionine <=> Ubiquinone-8 + S-Adenosyl-L-homocysteine (R05614, EC 2.1.1.64). Catalysed by 2-polyprenyl-6-hydroxyphenyl methylase / 3-demethylubiquinone-9 3-methyltransferase: C7S18_13160.
- UDP-glucose <=> D-Glucose 1-phosphate. UTP + D-Glucose 1-phosphate <=> Diphosphate + UDP-glucose (R00289, EC 2.7.7.9). Catalysed by UTP--glucose-1-phosphate uridylyltransferase: galU (C7S18_04915).
- D-Fructose <=> D-Fructose 6-phosphate. ATP + D-Fructose <=> ADP + D-Fructose 6-phosphate (R00760, EC 2.7.1.4). Catalysed by fructokinase: C7S18_00855.
- Sucrose <=> D-Fructose. Sucrose + H2O <=> D-Fructose + D-Glucose (R00801, EC 3.2.1.20). Catalysed by alpha-glucosidase: C7S18_13185, C7S18_14140.
- (S)-3-Methyl-2-oxopentanoic acid + Enzyme N6-(lipoyl)lysine <=> [Dihydrolipoyllysine-residue (2-methylpropanoyl)transferase] S-(2-methylbutanoyl)dihydrolipoyllysine + CO2 (R04225, EC 1.2.4.4). Catalysed by 2-oxoisovalerate dehydrogenase E1 component subunit alpha: pdhA (C7S18_07105); 2-oxoisovalerate dehydrogenase E1 component subunit beta: C7S18_07110; 2-oxoisovalerate dehydrogenase E1 component: C7S18_09830.
- Enzyme N6-(dihydrolipoyl)lysine + NAD+ <=> Enzyme N6-(lipoyl)lysine + NADH + H+ (R07618, EC 1.8.1.4). Catalysed by dihydrolipoyl dehydrogenase: lpdA.

## Other genes on the map
- C7S18_16795: acyltransferase [K12251; EC 3.5.1.53]
- C7S18_10370: hypothetical protein [K21162]
- C7S18_17060: hypothetical protein [K21162]

## Modules complete in this genome
- Shikimate pathway, phosphoenolpyruvate + erythrose-4P => chorismate (M00022)
- Tryptophan biosynthesis, chorismate => tryptophan (M00023)
- Riboflavin biosynthesis, plants and bacteria, GTP => riboflavin/FMN/FAD (M00125)
- Histidine biosynthesis, PRPP => histidine (M00026)
- Glyoxylate cycle (M00012)
- Threonine biosynthesis, aspartate => homoserine => threonine (M00018)
- Heme biosynthesis, plants and bacteria, glutamate => heme (M00121)
- Leucine biosynthesis, 2-oxoisovalerate => 2-oxoisocaproate (M00432)
- Siroheme biosynthesis, glutamyl-tRNA => siroheme (M00846)
- dTDP-L-Rha biosynthesis, Glc-1P => dTDP-L-Rha (M00793)
